Pathway: Glycerophospholipid metabolism - Psychrobacter sp. G
KEGG pathway pso00564
Organism: Psychrobacter sp. G (Prokaryotes > Bacteria > other Gammaproteobacteria > Psychrobacter)
The steps and any description are KEGG's general ones. This genome's genes are matched to them by orthology.
Class: Metabolism > Lipid metabolism

Phosphatidylethanolamine (PE) biosynthesis, PA => PS => PE (module M00093, complete in this genome)
(1) Phosphatidate => CDP-diacylglycerol. CTP + Phosphatidate <=> Diphosphate + CDP-diacylglycerol (R01799, EC 2.7.7.41). Catalysed by phosphatidate cytidylyltransferase: PSYCG_08830.
(2) CDP-diacylglycerol => Phosphatidylserine. CDP-diacylglycerol + L-Serine <=> CMP + Phosphatidylserine (R01800, EC 2.7.8.8). Catalysed by CDP-diacylglycerol---serine O-phosphatidyltransferase: PSYCG_03060.
(3) Phosphatidylserine => Phosphatidylethanolamine. Phosphatidylserine <=> Phosphatidylethanolamine + CO2 (R02055, EC 4.1.1.65). Catalysed by phosphatidylserine decarboxylase: PSYCG_11985.

Further reactions
* 1,2-Diacyl-sn-glycerol => Phosphatidate. ATP + 1,2-Diacyl-sn-glycerol <=> ADP + Phosphatidate (R02240, EC 2.7.1.107). Catalysed by diacylglycerol kinase (ATP): PSYCG_06510.
* Phosphatidylcholine => 1-Acyl-sn-glycero-3-phosphocholine. Phosphatidylcholine + H2O <=> 1-Acyl-sn-glycero-3-phosphocholine + Fatty acid (R01315, EC 3.1.1.4). Catalysed by phospholipase A1/A2: PSYCG_01545.
* Phosphatidylcholine => 2-Acyl-sn-glycero-3-phosphocholine. Phosphatidylcholine + H2O <=> 2-Acyl-sn-glycero-3-phosphocholine + Fatty acid (R01316, EC 3.1.1.32). Catalysed by phospholipase A1/A2: PSYCG_01545.
* sn-Glycero-3-phosphocholine => sn-Glycerol 3-phosphate + Choline. sn-Glycero-3-phosphocholine + H2O <=> Choline + sn-Glycerol 3-phosphate (R01030, EC 3.1.4.46). Catalysed by glycerophosphoryl diester phosphodiesterase: PSYCG_05245, PSYCG_08425.
* sn-Glycerol 3-phosphate <=> Glycerone phosphate. sn-Glycerol 3-phosphate + NAD+ <=> Glycerone phosphate + NADH + H+ (R00842, EC 1.1.1.94). Catalysed by glycerol-3-phosphate dehydrogenase (NAD(P)+): PSYCG_05730.
* sn-Glycerol 3-phosphate <=> Glycerone phosphate. sn-Glycerol 3-phosphate + NADP+ <=> Glycerone phosphate + NADPH + H+ (R00844, EC 1.1.1.94). Catalysed by glycerol-3-phosphate dehydrogenase (NAD(P)+): PSYCG_05730.
* sn-Glycerol 3-phosphate <=> Glycerone phosphate. sn-Glycerol 3-phosphate + FAD <=> Glycerone phosphate + FADH2 (R00848, EC 1.1.5.3). Catalysed by glycerol-3-phosphate dehydrogenase: PSYCG_00250.
* sn-Glycerol 3-phosphate => 1-Acyl-sn-glycerol 3-phosphate. sn-Glycerol 3-phosphate + Acyl-CoA <=> 1-Acyl-sn-glycerol 3-phosphate + CoA (R00851, EC 2.3.1.15). Catalysed by glycerol-3-phosphate O-acyltransferase: PSYCG_00930.
* Phosphatidylserine => 2-Acyl-sn-glycero-3-phosphoserine. Phosphatidylserine + H2O <=> 2-Acyl-sn-glycero-3-phosphoserine + Fatty acid (R04034, EC 3.1.1.32). Catalysed by phospholipase A1/A2: PSYCG_01545.
* Phosphatidylethanolamine => 1-Acyl-sn-glycero-3-phosphoethanolamine. Phosphatidylethanolamine + H2O <=> 1-Acyl-sn-glycero-3-phosphoethanolamine + Fatty acid (R02053, EC 3.1.1.4). Catalysed by phospholipase A1/A2: PSYCG_01545.
* sn-Glycero-3-phosphoethanolamine => Ethanolamine + sn-Glycerol 3-phosphate. sn-Glycero-3-phosphoethanolamine + H2O <=> Ethanolamine + sn-Glycerol 3-phosphate (R01470, EC 3.1.4.46). Catalysed by glycerophosphoryl diester phosphodiesterase: PSYCG_05245, PSYCG_08425.
* Phosphatidylethanolamine => 2-Acyl-sn-glycero-3-phosphoethanolamine. Phosphatidylethanolamine + H2O <=> 2-Acyl-sn-glycero-3-phosphoethanolamine + Fatty acid (R02054, EC 3.1.1.32). Catalysed by phospholipase A1/A2: PSYCG_01545.
* CDP-diacylglycerol => Phosphatidylglycerophosphate. CDP-diacylglycerol + sn-Glycerol 3-phosphate <=> CMP + Phosphatidylglycerophosphate (R01801, EC 2.7.8.5). Catalysed by CDP-diacylglycerol---glycerol-3-phosphate 3-phosphatidyltransferase: PSYCG_01260.
* Phosphatidylglycerophosphate => Phosphatidylglycerol. Phosphatidylglycerophosphate + H2O <=> Phosphatidylglycerol + Orthophosphate (R02029, EC 3.1.3.27). Catalysed by phosphatidylglycerophosphatase A: PSYCG_12885.
* Phosphatidylglycerol => Cardiolipin. 2 Phosphatidylglycerol <=> Cardiolipin + Glycerol (R07390, EC 2.7.8.-). Catalysed by cardiolipin synthase A/B: PSYCG_08940, PSYCG_12755.
* Phosphatidylglycerol => Cardiolipin. Phosphatidylglycerol + Phosphatidylethanolamine <=> Cardiolipin + Ethanolamine (R11062, EC 2.7.8.-). Catalysed by cardiolipin synthase C: PSYCG_04470.

Modules complete in this genome
* Phosphatidylethanolamine (PE) biosynthesis, PA => PS => PE (M00093)
